One subsystem of SRR9206141.asm1 (Gibbons-Lab/2021_microbiome_course_data), a genome-scale metabolic model of an organism or community that the file does not name: 7 reactions and 2 genes.
The model file names no subsystems; reactions are grouped by the subsystem or pathway that their identifiers have in BiGG, VMH, KEGG or MetaCyc, so a group may be only a fragment of its pathway.

1. Hydroxymethylglutaryl CoA reductase, EC 1.1.1.34
   Coenzyme A + R Mevalonate + 2 Nicotinamide adenine dinucleotide phosphate <-> 2 H+ + Hydroxymethylglutaryl CoA + 2 Nicotinamide adenine dinucleotide phosphate - reduced  (cytosol)

2. Mevalonate kinase  atp, EC 2.7.1.36
   ATP + R Mevalonate -> R 5 Phosphomevalonate + ADP + H+  (cytosol)
   Genes: k141_123_30

3. Phosphomevalonate kinase, EC 2.7.4.2
   R 5 Phosphomevalonate + ATP -> R 5 Diphosphomevalonate + ADP  (cytosol)

4. Diphosphomevalonate decarboxylase, EC 4.1.1.33
   R 5 Diphosphomevalonate + ATP -> ADP + CO2 + Isopentenyl diphosphate + Phosphate  (cytosol)

5. Mevalonate kinase  ctp, EC 2.7.1.36
   CTP + R Mevalonate -> R 5 Phosphomevalonate + CDP + H+  (cytosol)
   Genes: k141_123_57

6. Mevalonate kinase  gtp, EC 2.7.1.36
   GTP + R Mevalonate -> R 5 Phosphomevalonate + GDP + H+  (cytosol)
   Genes: k141_123_57

7. Mevalonate kinase  utp, EC 2.7.1.36
   R Mevalonate + UTP -> R 5 Phosphomevalonate + H+ + UDP  (cytosol)
   Genes: k141_123_57

Genes: k141_123_30, k141_123_57

Subsystem: Sterol Biosynthesis